One subsystem of 2702.336 (emmamglass/bacterialvaginosis_interactions), a genome-scale metabolic model of Gardnerella vaginalis: 9 reactions and 16 genes.
The model file names no subsystems; reactions are grouped by the subsystem or pathway that their identifiers have in BiGG, VMH, KEGG or MetaCyc, so a group may be only a fragment of its pathway.
The model names genes by KEGG entries, such as ten:LPB136_00685. These are probably homologs, not this organism's own genes.

1. beta-D-Glucose 1-phosphate 1,6-phosphomutase, EC 5.4.2.6
   beta-D-Glucose 1-phosphate <-> beta-D-Glucose 6-phosphate  (cytosol)
   Genes: ten:LPB136_00685 or osp:Odosp_1467

2. maltose glucohydrolase, EC 3.2.1.20
   Maltose + H2O <-> 2 ALPHA-D-GLUCOSE  (cytosol)
   Genes: gwc:GWCH70_0704

3. R06088, EC 3.2.1.20, 3.2.1.26, 3.2.1.48
   H2O + Sucrose <-> FRUCTOSE + ALPHA-D-GLUCOSE  (cytosol)
   Genes: gwc:GWCH70_0704

4. Isomaltose 6-alpha-D-glucanohydrolase, EC 3.2.1.10
   Brachiose + H2O <-> beta-D-Glucose + ALPHA-D-GLUCOSE  (cytosol)
   Genes: gva:HMPREF0424_1332

5. Cellobiose Glucohydrolase, EC 3.2.1.21
   CELB + H2O <-> 2 beta-D-Glucose  (cytosol)
   Genes: noa:BKM31_32915 or now:GBF35_11770

6. Hexokinase, EC 2.7.1.1, 2.7.1.4
   ATP + FRUCTOSE <-> ADP + H+ + 6-O-phosphonato-beta-D-fructofuranose  (cytosol)
   Genes: gva:HMPREF0424_0462

7. 1,4-alpha-D-Glucan:orthophosphate alpha-D-glucosyltransferase, EC 2.4.1.1
   Glucose-1-phosphate + Amylose <-> Starch + Phosphate  (cytosol)
   Genes: gvg:HMPREF0421_21227 or gvh:HMPREF9231_0306 or gva:HMPREF0424_1299 or gva:HMPREF0424_1298 or gva:HMPREF0424_0251 or gva:HMPREF0424_0610 or gva:HMPREF0424_0023 or thf:MA03_05655

8. Maltose alpha-D-glucosylmutase, EC 5.4.99.16
   Maltose <-> TRHL  (cytosol)
   Genes: gva:HMPREF0424_1294

9. D-Glucoside glucohydrolase, EC 3.2.1.21
   D-Glucoside + H2O <-> D-Glucose + ROH  (cytosol)
   Genes: noa:BKM31_32915 or now:GBF35_11770

Subsystem: Starch and sucrose metabolism